One subsystem of Gut microbiome atlas model msp_0338, a genome-scale metabolic model of Fusobacterium mortiferum (metagenomic species pangenome msp_0338): 14 reactions.
The model file names no subsystems; reactions are grouped by the subsystem or pathway that their identifiers have in BiGG, VMH, KEGG or MetaCyc, so a group may be only a fragment of its pathway.

reaction | equation | compartment | EC | gene rule | PMID
5,6,7,8-Tetrahydrofolate:NAD+ oxidoreductase | NADH + H+ + Dihydrofolate → NAD + Tetrahydrofolate | cytosol | 1.5.1.3 | - | -
Formate:tetrahydrofolate ligase (ADP-forming) | ATP + Formate + Tetrahydrofolate → ADP + Phosphate + 10-Formyltetrahydrofolate | cytosol | 3.5.4.9, 6.3.4.3 | - | -
5,10-Methenyltetrahydrofolate 5-hydrolase(decyclizing) | H2O + 5-10-Methenyltetrahydrofolate ⇌ H+ + 10-Formyltetrahydrofolate | cytosol | 3.5.4.9, 6.3.4.3 | - | -
10-Formyltetrahydrofolate:L-methionyl-tRNA N-formyltransferase | 10-Formyltetrahydrofolate + L-Methionyl-tRNA → H+ + Tetrahydrofolate + N-Formylmethionyl-tRNA | cytosol | 2.1.2.9 | - | -
dihydrofolate reductase | 2 NADP + Tetrahydrofolate → 2 NADPH + 2 H+ + Folate | cytosol | 1.5.1.3 | - | -
5,6,7,8-Tetrahydrofolate:NAD+ oxidoreductase | 2 NAD + Tetrahydrofolate ⇌ 2 NADH + 2 H+ + Folate | cytosol | 1.5.1.3 | - | -
5,6,7,8-Tetrahydrofolate:NADP+ oxidoreductase | NADPH + H+ + Dihydrofolate → NADP + Tetrahydrofolate | cytosol | 1.5.1.3 | - | -
5,10-methylenetetrahydrofolate:NADP+ oxidoreductase | NADP + 5-10-Methylenetetrahydrofolate ⇌ NADPH + 5-10-Methenyltetrahydrofolate | cytosol | 1.5.1.5 | - | -
rxn03005 | H2O + 5-10-Methenyltetrahydrofolate + GAR → 2 H+ + Tetrahydrofolate + N-Formyl-GAR | cytosol | 2.1.2.2 | - | -
5-methyltetrahydrofolate:NADP+ oxidoreductase | NADPH + H+ + 5-10-Methylenetetrahydrofolate → NADP + 5-Methyltetrahydrofolate | cytosol | 1.5.1.20, 1.7.99.5 | - | -
Dihydrofolate:NAD+ oxidoreductase | NAD + Dihydrofolate → NADH + H+ + Folate | cytosol | 1.5.1.3 | - | -
Dihydrofolate:NADP+ oxidoreductase | NADP + Dihydrofolate → NADPH + H+ + Folate | cytosol | 1.5.1.3 | - | -
5-Formyltetrahydrofolate cyclo-ligase (ADP-forming) | ATP + 5-Formyltetrahydrofolate → ADP + Phosphate + 5-10-Methenyltetrahydrofolate | cytosol | 6.3.3.2 | - | -
5-methyltetrahydrofolate:NAD+ oxidoreductase | NADH + H+ + 5-10-Methylenetetrahydrofolate → NAD + 5-Methyltetrahydrofolate | cytosol | 1.5.1.20 | - | -

Subsystem: One carbon pool by folate